Phosphatidylcholine Biosynthesis PC(18:2(9Z,12Z)/20:3(8Z,11Z,14Z)) (SMP0070194, PW071210)

Organism: Mus musculus
Category: Metabolic
Propagated by homology from PW015334

Description
Phosphatidylcholines (PC) are a class of phospholipids that incorporate a phosphocholine headgroup into a diacylglycerol backbone. They are the most abundant phospholipid in eukaryotic cell membranes and has both structural and signalling roles. In eukaryotes, there exist two phosphatidylcholine biosynthesis pathways: the Kennedy pathway and the methylation pathway. The Kennedy pathway begins with the direct phosphorylation of free choline into phosphocholine followed by conversion into CDP-choline and subsequently phosphatidylcholine. It is the major synthesis route in animals. The methylation pathway involves the 3 successive methylations of phosphatidylethanolamine to form phosphatidylcholine. The first reaction of the Kennedy pathway involves the cytosol-localized enzyme choline/ethanolamine kinase catalyzing the conversion of choline into phosphocholine. Second, choline-phosphate cytidylyltransferase, localized to the endoplasmic reticulum membrane, catalyzes the conversion of phosphocholine to CDP-choline. Last, choline/ethanolaminephosphotransferase catalyzes phosphatidylcholine biosynthesis from CDP-choline. It requires either magnesium or manganese ions as cofactors. A parallel Kennedy pathway forms phosphatidylethanolamine from ethanolamine - the only difference being a different enzyme, ethanolamine-phosphate cytidylyltransferase, catalyzing the second step. Phosphatidylethanolamine is also synthesized from phosphatidylserine in the mitochondrial membrane by phosphatidylserine decarboxylase. Phosphatidylethanolamine funnels into the methylation pathway in which phosphatidylethanolamine N-methyltransferase (PEMT) then catalyzes three sequential N-methylation steps to convert phosphatidylethanolamine to phosphatidylcholine. PEMT uses S-adenosyl-L-methionine as a methyl donor.

Steps
1. PS(18:2(9Z,12Z)/20:3(8Z,11Z,14Z)) => PE(18:2(9Z,12Z)/20:3(8Z,11Z,14Z)) + Carbon dioxide; catalysed by Phosphatidylserine decarboxylase proenzyme, mitochondrial (Pisd)
2. Transport: PE(18:2(9Z,12Z)/20:3(8Z,11Z,14Z)) [Mitochondrial Inner Membrane] => PE(18:2(9Z,12Z)/20:3(8Z,11Z,14Z)) [Mitochondrial membrane]
3. Transport: PE(18:2(9Z,12Z)/20:3(8Z,11Z,14Z)) [Endoplasmic Reticulum Membrane] => PE(18:2(9Z,12Z)/20:3(8Z,11Z,14Z)) [Mitochondrial membrane]
4. PE(18:2(9Z,12Z)/20:3(8Z,11Z,14Z)) + S-Adenosylmethionine => S-Adenosylhomocysteine + PE-NMe(18:2(9Z,12Z)/20:3(8Z,11Z,14Z)); catalysed by Phosphatidylethanolamine N-methyltransferase (Pemt)
5. PE-NMe(18:2(9Z,12Z)/20:3(8Z,11Z,14Z)) + S-Adenosylmethionine => PE-NMe2(18:2(9Z,12Z)/20:3(8Z,11Z,14Z)) + S-Adenosylhomocysteine; catalysed by Phosphatidylethanolamine N-methyltransferase (Pemt); EC 2.1.1.71
6. PE-NMe2(18:2(9Z,12Z)/20:3(8Z,11Z,14Z)) + S-Adenosylmethionine => S-Adenosylhomocysteine + PC(18:2(9Z,12Z)/20:3(8Z,11Z,14Z)); catalysed by Phosphatidylethanolamine N-methyltransferase (Pemt); EC 2.1.1.71
7. Transport: PC(18:2(9Z,12Z)/20:3(8Z,11Z,14Z)) [Endoplasmic Reticulum Membrane] => PC(18:2(9Z,12Z)/20:3(8Z,11Z,14Z)) [Mitochondrial membrane]
8. Ethanolamine + Adenosine triphosphate => Adenosine diphosphate + Hydrogen Ion + O-Phosphoethanolamine; catalysed by Choline kinase alpha (Chka); EC 2.7.1.82
9. Cytidine triphosphate + O-Phosphoethanolamine => CDP-Ethanolamine + Pyrophosphate; catalysed by Ethanolamine-phosphate cytidylyltransferase (Pcyt2); EC 2.7.7.14
10. CDP-Ethanolamine + DG(18:2(9Z,12Z)/20:3(8Z,11Z,14Z)/0:0) => Cytidine monophosphate + PE(18:2(9Z,12Z)/20:3(8Z,11Z,14Z)); catalysed by Choline/ethanolaminephosphotransferase 1 (Cept1)
11. Choline + Adenosine triphosphate => Adenosine diphosphate + Phosphorylcholine; catalysed by Choline kinase alpha (Chka)
12. Cytidine triphosphate + Phosphorylcholine => CDP-Choline + Pyrophosphate; catalysed by Choline-phosphate cytidylyltransferase A (Pcyt1a); EC 2.7.7.15
13. DG(18:2(9Z,12Z)/20:3(8Z,11Z,14Z)/0:0) + CDP-Choline => Cytidine monophosphate + Hydrogen Ion + PC(18:2(9Z,12Z)/20:3(8Z,11Z,14Z)); catalysed by Choline/ethanolaminephosphotransferase 1 (Cept1)

Proteins
Choline-phosphate cytidylyltransferase A (Pcyt1a, P49586); Ethanolamine-phosphate cytidylyltransferase (Pcyt2, Q922E4); Choline kinase alpha (Chka, O54804); Choline/ethanolaminephosphotransferase 1 (Cept1, Q8BGS7); Phosphatidylethanolamine N-methyltransferase (Pemt, Q61907); Phosphatidylserine decarboxylase proenzyme, mitochondrial (Pisd, Q8BSF4)

Metabolites
Adenosine diphosphate; Adenosine triphosphate; CDP-Choline; CDP-Ethanolamine; Carbon dioxide; Choline; Cytidine monophosphate; Cytidine triphosphate; DG(18:2(9Z,12Z)/20:3(8Z,11Z,14Z)/0:0); Ethanolamine; Hydrogen Ion; O-Phosphoethanolamine; PC(18:2(9Z,12Z)/20:3(8Z,11Z,14Z)); PE(18:2(9Z,12Z)/20:3(8Z,11Z,14Z)); PE-NMe(18:2(9Z,12Z)/20:3(8Z,11Z,14Z)); PE-NMe2(18:2(9Z,12Z)/20:3(8Z,11Z,14Z)); PS(18:2(9Z,12Z)/20:3(8Z,11Z,14Z)); Phosphorylcholine; Pyrophosphate; S-Adenosylhomocysteine; S-Adenosylmethionine